EMBL GEMs Paludibacter jiangxiensis NM7: Alternate Carbon Metabolism
Organism: Paludibacter jiangxiensis NM7
81 reactions and 72 genes.
The model file names no subsystems; reactions are grouped by the subsystem or pathway that their identifiers have in BiGG, VMH, KEGG or MetaCyc, so a group may be only a fragment of its pathway.

1. S-Propane-1,2-diol facilitated transport (12PPDt)
   (S)-Propane-1,2-diol [extracellular space] <=> (S)-Propane-1,2-diol [cytosol]

2. Lacaldehyde reductase (S-propane-1,2-diol forming) (LCARS), EC 1.1.1.77
   H+ + L-Lactaldehyde + Nicotinamide adenine dinucleotide - reduced <=> (S)-Propane-1,2-diol + Nicotinamide adenine dinucleotide  (cytosol)
   Genes: WP_068702229.1

3. 5-dehydro-D-gluconate reductase (5DGLCNR), EC 1.1.1.69
   5-Dehydro-D-gluconate + H+ + Nicotinamide adenine dinucleotide phosphate - reduced <=> D-Gluconate + Nicotinamide adenine dinucleotide phosphate  (cytosol)
   Genes: WP_068701087.1

4. Arabinose-5-phosphate isomerase (A5PISO), EC 5.3.1.13
   D-Ribulose 5-phosphate <=> D-Arabinose 5-phosphate  (cytosol)
   Genes: WP_068701471.1

5. N-acetylmuramate 6-phosphate hydrolase (ACM6PH), EC 4.2.1.126
   N-acetylmuramate 6-phosphate + H2O => N-Acetyl-D-glucosamine 6-phosphate + D-Lactate  (cytosol)
   Genes: WP_068701510.1

6. N-acetylmannosamine 6-phosphate epimerase (AMANAPEr), EC 5.1.3.9
   N-Acetyl-D-mannosamine 6-phosphate <=> N-Acetyl-D-glucosamine 6-phosphate  (cytosol)

7. N-Acetylneuraminate lyase (ACNML), EC 4.1.3.3
   N-Acetylneuraminate => N-Acetyl-D-mannosamine + Pyruvate  (cytosol)
   Genes: WP_068702733.1

8. N-acetyl-D-mannosamine kinase (AMANK), EC 2.7.1.60
   N-Acetyl-D-mannosamine + ATP => N-Acetyl-D-mannosamine 6-phosphate + ADP + H+  (cytosol)

9. Methylisocitrate lyase (MCITL2), EC 4.1.3.30
   Methylisocitrate <=> Pyruvate + Succinate  (cytosol)

10. Allantoate amidohydrolase (ALLTAMH), EC 3.5.3.9
   Allantoate + 2 H+ + 2 H2O => CO2 + 2 Ammonium + (-)-Ureidoglycolate  (cytosol)

11. Altronate hydrolase (ALTRH), EC 4.2.1.7
   D-Altronate => 2-Dehydro-3-deoxy-D-gluconate + H2O  (cytosol)
   Genes: WP_068703122.1

12. 2-dehydro-3-deoxygluconokinase (DDGLK), EC 2.7.1.45
   2-Dehydro-3-deoxy-D-gluconate + ATP => 2-Dehydro-3-deoxy-D-gluconate 6-phosphate + ADP + H+  (cytosol)
   Genes: WP_068703217.1

13. L-fucose isomerase (ARABDI), EC 5.3.1.3
   D Arabinose <=> D-Ribulose  (cytosol)
   Genes: WP_068702850.1 or WP_068706330.1

14. L-arabinose isomerase (ARAI), EC 5.3.1.4
   L-Arabinose <=> L-Ribulose  (cytosol)
   Genes: WP_068703161.1

15. L-ribulokinase (L-ribulose) (RBK_L1), EC 2.7.1.16
   ATP + L-Ribulose => ADP + H+ + L-Ribulose 5-phosphate  (cytosol)
   Genes: WP_068703163.1

16. L-ribulose-phosphate 4-epimerase (RBP4E), EC 5.1.3.4
   L-Ribulose 5-phosphate <=> D-Xylulose 5-phosphate  (cytosol)
   Genes: WP_068703158.1

17. 3,5-cyclic-nucleotide phosphodiesterase (CDGUNPD)
   H2O + Cyclic diguanosine monophosphate => H+ + 5-Phosphoguanylyl(3->5)guanosine  (cytosol)
   Genes: WP_068701006.1 or WP_068702608.1 or WP_068702837.1

18. D(-)-tartrate dehydratase (DTARTD), EC 4.2.1.81
   D-tartrate => H2O + Oxaloacetate  (cytosol)
   Genes: WP_068703313.1

19. 2-methylcitrate synthase (MCITS), EC 2.3.3.5
   H2O + Oxaloacetate + Propanoyl-CoA => 2-Methylcitrate + Coenzyme A + H+  (cytosol)
   Genes: WP_068701146.1

20. L-fucose isomerase (FCI), EC 5.3.1.3
   L-Fucose <=> L-fuculose  (cytosol)
   Genes: WP_068702850.1

21. L-fuculokinase (FCLK), EC 2.7.1.51
   ATP + L-fuculose => ADP + L-Fuculose 1-phosphate + H+  (cytosol)

22. L-fuculose 1-phosphate aldolase (FCLPA), EC 4.1.2.17
   L-Fuculose 1-phosphate <=> Dihydroxyacetone phosphate + L-Lactaldehyde  (cytosol)
   Genes: WP_068702858.1

23. Glycerol-3-phosphate dehydrogenase (NADP) (G3PD2), EC 1.1.1.94
   Glycerol 3-phosphate + Nicotinamide adenine dinucleotide phosphate <=> Dihydroxyacetone phosphate + H+ + Nicotinamide adenine dinucleotide phosphate - reduced  (cytosol)
   Genes: WP_068705813.1

24. Rhamnulose-1-phosphate aldolase (RMPA), EC 4.1.2.19
   L-Rhamnulose 1-phosphate <=> Dihydroxyacetone phosphate + L-Lactaldehyde  (cytosol)

25. Tagatose-bisphosphate aldolase (TGBPA), EC 4.1.2.40
   D-Tagatose 1,6-biphosphate <=> Dihydroxyacetone phosphate + Glyceraldehyde 3-phosphate  (cytosol)

26. Beta-fructofuranosidase (FFSD), EC 3.2.1.26
   H2O + Sucrose 6-phosphate => D-Fructose + D-Glucose 6-phosphate  (cytosol)
   Genes: WP_068705649.1

27. Hexokinase (D-fructose:ATP) (HEX7), EC 2.7.1.4
   ATP + D-Fructose => ADP + D-Fructose 6-phosphate + H+  (cytosol)
   Genes: WP_068703987.1 or WP_068705089.1

28. Mannose-6-phosphate isomerase (MAN6PI), EC 5.3.1.8
   D-Mannose 6-phosphate <=> D-Fructose 6-phosphate  (cytosol)
   Genes: WP_068705071.1

29. Sorbitol-6-phosphate dehydrogenase (SBTPD), EC 1.1.1.140
   Nicotinamide adenine dinucleotide + D-Sorbitol 6-phosphate <=> D-Fructose 6-phosphate + H+ + Nicotinamide adenine dinucleotide - reduced  (cytosol)
   Genes: WP_068702865.1

30. Xylose isomerase (XYLI2), EC 5.3.1.5
   D-Glucose <=> D-Fructose  (cytosol)
   Genes: WP_068702993.1

31. Phosphoglucomutase (PGMT), EC 5.4.2.5
   D-Glucose 1-phosphate <=> D-Glucose 6-phosphate  (cytosol)
   Genes: WP_068705338.1 or WP_068705382.1

32. Alpha,alpha-trehalose-phosphate synthase (UDP-forming) (TRE6PS), EC 2.4.1.15
   D-Glucose 6-phosphate + UDPglucose => H+ + Alpha,alpha'-Trehalose 6-phosphate + UDP  (cytosol)

33. Trehalose-6-phosphate hydrolase (TRE6PH), EC 3.2.1.93
   H2O + Alpha,alpha'-Trehalose 6-phosphate => D-Glucose 6-phosphate + D-Glucose  (cytosol)
   Genes: WP_068704687.1 or WP_068705144.1

34. Glucosamine-6-phosphate deaminase (G6PDA), EC 3.5.99.6
   D-Glucosamine 6-phosphate + H2O => D-Fructose 6-phosphate + Ammonium  (cytosol)
   Genes: WP_068703953.1 or WP_068703966.1

35. A-galactosidase (melibiose) (GALS3), EC 3.2.1.22
   H2O + Melibiose => D-Galactose + D-Glucose  (cytosol)
   Genes: WP_068704580.1

36. Galactokinase (GALKr), EC 2.7.1.6
   ATP + D-Galactose <=> ADP + Alpha-D-Galactose 1-phosphate + H+  (cytosol)
   Genes: WP_068701410.1

37. Galactitol-1-phosphate dehydrogenase (GLTPD), EC 1.1.1.251, 1.1.1.
   Galactitol 1-phosphate + Nicotinamide adenine dinucleotide <=> H+ + Nicotinamide adenine dinucleotide - reduced + D-Tagatose 6-phosphate  (cytosol)
   Genes: WP_068706241.1

38. Phosphofructokinase (PFK_2), EC 2.7.1.56
   ATP + D-Tagatose 6-phosphate => ADP + H+ + D-Tagatose 1,6-biphosphate  (cytosol)
   Genes: WP_068701055.1

39. Glycerol kinase (GLYK), EC 2.7.1.30
   ATP + Glycerol => ADP + Glycerol 3-phosphate + H+  (cytosol)
   Genes: WP_068702147.1

40. Glucuronate isomerase (D-glucuronate) (GUI1), EC 5.3.1.12
   D-Glucuronate <=> D-Fructuronate  (cytosol)
   Genes: WP_068702875.1

41. Mannonate oxidoreductase (MANAO), EC 1.1.1.57
   D-Mannonate + Nicotinamide adenine dinucleotide <=> D-Fructuronate + H+ + Nicotinamide adenine dinucleotide - reduced  (cytosol)

42. Glucuronate isomerase (D-galacturonate) (GUI2), EC 5.3.1.12
   D-Galacturonate <=> D-Tagaturonate  (cytosol)
   Genes: WP_068702875.1

43. Tagaturonate reductase (TAGURr), EC 1.1.1.58
   D-Altronate + Nicotinamide adenine dinucleotide <=> H+ + Nicotinamide adenine dinucleotide - reduced + D-Tagaturonate  (cytosol)
   Genes: WP_068703120.1

44. Hexokinase (D-mannose:ATP) (HEX4), EC 2.7.1.7
   ATP + D-Mannose => ADP + H+ + D-Mannose 6-phosphate  (cytosol)

45. Phosphomannomutase (PMANM), EC 5.4.2.8
   D-Mannose 1-phosphate <=> D-Mannose 6-phosphate  (cytosol)
   Genes: WP_068702622.1 or WP_068703970.1

46. Hydroxypyruvate isomerase (HPYRI), EC 5.3.1.22
   Hydroxypyruvate <=> 2-Hydroxy-3-oxopropanoate  (cytosol)
   Genes: WP_068703984.1

47. Tartronate semialdehyde reductase (TRSARr), EC 1.1.1.60
   2-Hydroxy-3-oxopropanoate + H+ + Nicotinamide adenine dinucleotide - reduced <=> (R)-Glycerate + Nicotinamide adenine dinucleotide  (cytosol)

48. Hydroxypyruvate reductase (NADH) (HPYRRx), EC 1.1.1.81
   H+ + Hydroxypyruvate + Nicotinamide adenine dinucleotide - reduced => (R)-Glycerate + Nicotinamide adenine dinucleotide  (cytosol)
   Genes: WP_068702104.1 or WP_068704980.1 or WP_068705904.1

49. Ketoinositol reductase (INOSR)
   Myo-Inositol + Nicotinamide adenine dinucleotide phosphate <=> H+ + Nicotinamide adenine dinucleotide phosphate - reduced + 2-Inosose  (cytosol)
   Genes: WP_068701279.1 or WP_068706025.1

50. B-galactosidase (LACZ), EC 3.2.1.23
   H2O + Lactose => D-Galactose + D-Glucose  (cytosol)
   Genes: WP_068703646.1 or WP_068704934.1 or WP_068705409.1 or WP_068705764.1 or WP_068706222.1 or WP_068706229.1

51. B-galactosidase (LACZpp), EC 3.2.1.23
   H2O + Lactose => D-Galactose + D-Glucose  (periplasm)
   Genes: WP_068701105.1 or WP_068705409.1

52. Lyxose isomerase (LYXI), EC 5.3.1.-
   L-Lyxose => L-Xylulose  (cytosol)
   Genes: WP_068701033.1

53. L-xylulokinase (XYLK2), EC 2.7.1.53
   ATP + L-Xylulose => ADP + H+ + L-Xylulose 5-phosphate  (cytosol)
   Genes: WP_068703163.1

54. L-xylulose 5-phosphate 3-epimerase (X5PL3E), EC 5.1.3.22
   L-Xylulose 5-phosphate => L-Ribulose 5-phosphate  (cytosol)
   Genes: WP_068703158.1

55. Maltodextrin glucosidase (maltoheptaose) (MLTG5), EC 3.2.1.20
   H2O + Maltoheptaose => D-Glucose + Maltohexaose  (cytosol)
   Genes: WP_068704580.1

56. Maltodextrin glucosidase (maltohexaose) (MLTG4), EC 3.2.1.20
   H2O + Maltohexaose => D-Glucose + Maltopentaose  (cytosol)
   Genes: WP_068704580.1

57. Maltodextrin glucosidase (maltopentaose) (MLTG3), EC 3.2.1.74
   H2O + Maltopentaose => D-Glucose + Maltotetraose  (cytosol)
   Genes: WP_068704580.1

58. Maltodextrin glucosidase (maltotetraose) (MLTG2)
   H2O + Maltotetraose => D-Glucose + Maltotriose  (cytosol)
   Genes: WP_068704580.1

59. Maltodextrin glucosidase (maltotriose) (MLTG1), EC 3.2.1.20
   H2O + Maltotriose => D-Glucose + Maltose  (cytosol)
   Genes: WP_068704580.1

60. Maltose trehalose isomerase (MTI), EC 5.4.99.16
   Trehalose <=> Maltose  (cytosol)
   Genes: WP_084252428.1

61. Methylmalonyl-CoA mutase (MMM)
   Succinyl-CoA => (S)-Methylmalonyl-CoA  (cytosol)
   Genes: WP_068703137.1

62. Methylmalonyl-CoA decarboxylase (MMCD), EC 4.1.1.9
   H+ + (S)-Methylmalonyl-CoA => CO2 + Propanoyl-CoA  (cytosol)

63. Pyruvate synthase (POR3b)
   2-Oxobutanoate + Coenzyme A + Ferredoxin (oxidized form 4:2) <=> CO2 + H+ + Propanoyl-CoA + Ferredoxin (reduced form 4:2)  (cytosol)
   Genes: WP_068704083.1 and WP_068704085.1 and WP_068704087.1 and WP_068704089.1

64. 4-methyl-2-oxopentaoate dehydrogenase (ferredoxin) (VOR1b)
   4-Methyl-2-oxopentanoate + Coenzyme A + Ferredoxin (oxidized form 4:2) <=> CO2 + H+ + Isovaleryl-CoA + Ferredoxin (reduced form 4:2)  (cytosol)
   Genes: WP_068704083.1 and WP_068704085.1 and WP_068704087.1 and WP_068704089.1

65. 3-methyl-2-oxobutanoate dehydrogenase (ferredoxin) (VOR2b)
   3-Methyl-2-oxobutanoate + Coenzyme A + Ferredoxin (oxidized form 4:2) <=> CO2 + H+ + Isobutyryl-CoA + Ferredoxin (reduced form 4:2)  (cytosol)
   Genes: WP_068704083.1 and WP_068704085.1 and WP_068704087.1 and WP_068704089.1

66. 3-methyl-2-oxopentanoate dehydrogenase (ferredoxin) (VOR3b)
   (S)-3-Methyl-2-oxopentanoate + Coenzyme A + Ferredoxin (oxidized form 4:2) <=> CO2 + H+ + 2-Methylbutanoyl-CoA + Ferredoxin (reduced form 4:2)  (cytosol)
   Genes: WP_068704083.1 and WP_068704085.1 and WP_068704087.1 and WP_068704089.1

67. Phosphate acetyltransferase (PTA2), EC 2.3.1.8
   Phosphate + Propanoyl-CoA => Coenzyme A + Propanoyl phosphate  (cytosol)
   Genes: WP_068705435.1

68. Propionate kinase (PPAKr), EC 2.7.2.15
   ADP + Propanoyl phosphate <=> ATP + Propionate (n-C3:0)  (cytosol)
   Genes: WP_068705439.1

69. Methylmalonyl-CoA epimerase (MME), EC 5.1.99.1
   (R)-Methylmalonyl-CoA <=> (S)-Methylmalonyl-CoA  (cytosol)
   Genes: WP_068704438.1

70. Methylmalonyl-CoA mutase (MMM2), EC 5.4.99.2
   Succinyl-CoA => (R)-Methylmalonyl-CoA  (cytosol)
   Genes: WP_068703137.1

71. D-mannonate hydrolyase (MNNH), EC 4.2.1.8
   D-Mannonate => 2-Dehydro-3-deoxy-D-gluconate + H2O  (cytosol)
   Genes: WP_068706411.1

72. Phenylacetate-CoA ligase (PACCOAL), EC 6.2.1.30
   ATP + Coenzyme A + Phenylacetic acid => AMP + Phenylacetyl-CoA + Diphosphate  (cytosol)
   Genes: WP_068701577.1

73. Phosphopentomutase 2 (deoxyribose) (PPM2), EC 5.4.2.7
   2-Deoxy-D-ribose 1-phosphate <=> 2-Deoxy-D-ribose 5-phosphate  (cytosol)

74. Deoxyribose-phosphate aldolase (DRPA), EC 4.1.2.4
   2-Deoxy-D-ribose 5-phosphate => Acetaldehyde + Glyceraldehyde 3-phosphate  (cytosol)
   Genes: WP_068705507.1

75. Ribokinase (RBK), EC 2.7.1.15
   ATP + D-Ribose => ADP + H+ + Alpha-D-Ribose 5-phosphate  (cytosol)
   Genes: WP_068704916.1

76. L-rhamnose isomerase (RMI), EC 5.3.1.14
   L-Rhamnose <=> L-Rhamnulose  (cytosol)
   Genes: WP_068701033.1

77. Rhamnulokinase (RMK), EC 2.7.1.5
   ATP + L-Rhamnulose => ADP + H+ + L-Rhamnulose 1-phosphate  (cytosol)
   Genes: WP_068701031.1

78. Sucrose hydrolyzing enzyme (SUCR), EC 3.2.1.48
   H2O + Sucrose => D-Fructose + D-Glucose  (cytosol)
   Genes: WP_068705649.1

79. UDPglucose 4-epimerase (UDPG4E), EC 5.1.3.2
   UDPglucose <=> UDPgalactose  (cytosol)
   Genes: WP_068702779.1 or WP_068705502.1 or WP_068705691.1

80. Xylose isomerase (XYLI1), EC 5.3.1.5
   D-Xylose <=> D-Xylulose  (cytosol)
   Genes: WP_068702993.1

81. Xylulokinase (XYLK), EC 2.7.1.17
   ATP + D-Xylulose => ADP + H+ + D-Xylulose 5-phosphate  (cytosol)
   Genes: WP_068702996.1 or WP_068703163.1

Genes: WP_068701087.1, WP_068701471.1, WP_068701510.1, WP_068702733.1, WP_068703122.1, WP_068702850.1, WP_068706330.1, WP_068703161.1, WP_068701006.1, WP_068702608.1, WP_068702837.1, WP_068703217.1, WP_068705507.1, WP_068703313.1, WP_068702858.1, WP_068705649.1, WP_068705813.1, WP_068703953.1, WP_068703966.1, WP_068701410.1, WP_068704580.1, WP_068706241.1, WP_068702147.1, WP_068702875.1, WP_068703987.1, WP_068705089.1, WP_068703984.1, WP_068702104.1, WP_068704980.1, WP_068705904.1, WP_068701279.1, WP_068706025.1, WP_068703646.1, WP_068704934.1, WP_068705409.1, WP_068705764.1, WP_068706222.1, WP_068706229.1, WP_068701105.1, WP_068702229.1, WP_068701033.1, WP_068705071.1, WP_068701146.1, WP_068704438.1, WP_068703137.1, WP_068706411.1, WP_084252428.1, WP_068701577.1, WP_068701055.1, WP_068705338.1, WP_068705382.1, WP_068702622.1, WP_068703970.1, WP_068704083.1, WP_068704085.1, WP_068704087.1, WP_068704089.1, WP_068705439.1, WP_068705435.1, WP_068704916.1, WP_068703163.1, WP_068703158.1, WP_068701031.1, WP_068702865.1, WP_068703120.1, WP_068704687.1, WP_068705144.1, WP_068702779.1, WP_068705502.1, WP_068705691.1, WP_068702993.1, WP_068702996.1